One subsystem of EMBL GEMs Bacillus licheniformis DSM 13 ATCC 14580 ATCC 14580 DSM 13, a genome-scale metabolic model of Bacillus licheniformis DSM 13 ATCC 14580 ATCC 14580 DSM 13: 3 reactions and 8 genes.
The model file names no subsystems; reactions are grouped by the subsystem or pathway that their identifiers have in BiGG, VMH, KEGG or MetaCyc, so a group may be only a fragment of its pathway.

1. Acyl-CoA dehydrogenase (butanoyl-CoA), EC 1.3.99.2
   Crotonoyl-CoA + H+ + NADH -> Butanoyl-CoA + NAD+  (cytosol)
   Genes: SR852_RS07650 or SR852_RS05170 or SR852_RS14180 or SR852_RS00365 or SR852_RS05165

2. Acyl-CoA dehydrogenase (hexanoyl-CoA), EC 1.3.1.44
   H+ + Trans-Hex-2-enoyl-CoA + NADH -> Hexanoyl-CoA (n-C6:0CoA) + NAD+  (cytosol)
   Genes: SR852_RS05170 or SR852_RS05165

3. Fatty acid  CoA ligase  tetradecanoate
   ATP + CoA + Tetradecanoate (n-C14:0) -> AMP + Diphosphate + Tetradecanoyl-CoA (n-C14:0CoA)  (cytosol)
   Genes: SR852_RS14185 or SR852_RS09885 or SR852_RS19460

Genes: SR852_RS07650, SR852_RS05170, SR852_RS14180, SR852_RS00365, SR852_RS05165, SR852_RS14185, SR852_RS09885, SR852_RS19460

Subsystem: Fatty Acid Degradation